phospholipid biosynthesis (PE(18:0/16:1(9Z)))

Organism: Pseudomonas aeruginosa PAO1
Source: PAMDB

Proteins
Glycerol-3-phosphate acyltransferase (plsB, PA3673); Phosphatidylserine decarboxylase proenzyme (psd, PA4957)

Metabolites
Coenzyme A; Dihydroxyacetone phosphate; L-Serine; Carbon dioxide; NADP; NADPH; Pyrophosphate; DG(18:0/16:1(9Z)/0:0); Hydrogen Ion; PE(18:0/16:1(9Z)); Cytidine triphosphate; Cytidine monophosphate; Glycerol 3-phosphate; Stearoyl-CoA